# Cardiolipin Biosynthesis CL(13:0/16:0/18:0/19:0) (SMP0621944)

Organism: Rattus norvegicus
Category: Metabolite Pathway / Metabolic
Propagated by homology from SMP0195023

## Summary
Cardiolipin (CL) is an important component of the inner mitochondrial membrane where it constitutes about 20% of the total lipid composition. It is essential for the optimal function of numerous enzymes that are involved in mitochondrial energy metabolism (Wikipedia). Cardiolipin biosynthesis occurs mainly in the mitochondria, but there also exists an alternative synthesis route for CDP-diacylglycerol that takes place in the endoplasmic reticulum. This second route may supplement this pathway. All membrane-localized enzymes are coloured dark green in the image. First, dihydroxyacetone phosphate (or glycerone phosphate) from glycolysis is used by the cytosolic enzyme glycerol-3-phosphate dehydrogenase [NAD(+)] to synthesize sn-glycerol 3-phosphate. Second, the mitochondrial outer membrane enzyme glycerol-3-phosphate acyltransferase esterifies an acyl-group to the sn-1 position of sn-glycerol 3-phosphate to form 1-acyl-sn-glycerol 3-phosphate (lysophosphatidic acid or LPA). Third, the enzyme 1-acyl-sn-glycerol-3-phosphate acyltransferase converts LPA into phosphatidic acid (PA or 1,2-diacyl-sn-glycerol 3-phosphate) by esterifying an acyl-group to the sn-2 position of the glycerol backbone. PA is then transferred to the inner mitochondrial membrane to continue cardiolipin synthesis. Fourth, magnesium-dependent phosphatidate cytidylyltransferase catalyzes the conversion of PA into CDP-diacylglycerol. Fifth, CDP-diacylglycerol--glycerol-3-phosphate 3-phosphatidyltransferase synthesizes phosphatidylglycerophosphate (PGP). Sixth, phosphatidylglycerophosphatase and protein-tyrosine phosphatase dephosphorylates PGP to form phosphatidylglycerol (PG). Last, cardiolipin synthase catalyzes the synthesis of cardiolipin by transferring a phosphatidyl group from a second CDP-diacylglycerol to PG. It requires a divalent metal cation cofactor.

## References
PMID 15057822, PMID 22673903, PMID 15489334, PMID 15632090